Cardiolipin Biosynthesis CL(10:0/17:0/25:0/25:0) (SMP0178485)

Organism: Homo sapiens
Category: Metabolic

Reactions among these elements
1. Dihydroxyacetone phosphate + NADH => Glycerol 3-phosphate + NAD; catalysed by Glycerol-3-phosphate dehydrogenase [NAD(+)], cytoplasmic (GPD1)
2. Decanoyl-CoA + Glycerol 3-phosphate => Coenzyme A + LysoPA(10:0/0:0); catalysed by Glycerol-3-phosphate acyltransferase (GPAM), glycerol-3-phosphate acyltransferase
3. LysoPA(10:0/0:0) + Heptadecanoyl-CoA => Coenzyme A + PA(10:0/17:0); catalysed by 1-Acyl-sn-glycerol-3-phosphate acyltransferase epsilon

Proteins
Glycerol-3-phosphate dehydrogenase [NAD(+)], cytoplasmic (GPD1, P21695); 1-Acyl-sn-glycerol-3-phosphate acyltransferase epsilon (AGPAT5, Q9NUQ2); Phosphatidate cytidylyltransferase 2 (CDS2, O95674); CDP-diacylglycerol--glycerol-3-phosphate 3-phosphatidyltransferase, mitochondrial (PGS1, Q32NB8); Phosphatidylglycerophosphatase and protein-tyrosine phosphatase 1 (PTPMT1, Q8WUK0); Cardiolipin synthase (CRLS1, Q9UJA2); Glycerol-3-phosphate acyltransferase

Genes in the diagram
GPAM

Metabolites
CDP-DG(25:0/25:0); Coenzyme A; Cytidine monophosphate; Cytidine triphosphate; Decanoyl-CoA; Dihydroxyacetone phosphate; Glycerol 3-phosphate; Heptadecanoyl-CoA; Hydrogen Ion; LysoPA(10:0/0:0); NAD; NADH; PA(10:0/17:0); PG(16:0/16:0); Phosphate; Pyrophosphate; Water

Description
Cardiolipin (CL) is an important component of the inner mitochondrial membrane where it constitutes about 20% of the total lipid composition. It is essential for the optimal function of numerous enzymes that are involved in mitochondrial energy metabolism (Wikipedia). Cardiolipin biosynthesis occurs mainly in the mitochondria, but there also exists an alternative synthesis route for CDP-diacylglycerol that takes place in the endoplasmic reticulum. This second route may supplement this pathway. All membrane-localized enzymes are coloured dark green in the image. First, dihydroxyacetone phosphate (or glycerone phosphate) from glycolysis is used by the cytosolic enzyme glycerol-3-phosphate dehydrogenase [NAD(+)] to synthesize sn-glycerol 3-phosphate. Second, the mitochondrial outer membrane enzyme glycerol-3-phosphate acyltransferase esterifies an acyl-group to the sn-1 position of sn-glycerol 3-phosphate to form 1-acyl-sn-glycerol 3-phosphate (lysophosphatidic acid or LPA). Third, the enzyme 1-acyl-sn-glycerol-3-phosphate acyltransferase converts LPA into phosphatidic acid (PA or 1,2-diacyl-sn-glycerol 3-phosphate) by esterifying an acyl-group to the sn-2 position of the glycerol backbone. PA is then transferred to the inner mitochondrial membrane to continue cardiolipin synthesis. Fourth, magnesium-dependent phosphatidate cytidylyltransferase catalyzes the conversion of PA into CDP-diacylglycerol. Fifth, CDP-diacylglycerol--glycerol-3-phosphate 3-phosphatidyltransferase synthesizes phosphatidylglycerophosphate (PGP). Sixth, phosphatidylglycerophosphatase and protein-tyrosine phosphatase dephosphorylates PGP to form phosphatidylglycerol (PG). Last, cardiolipin synthase catalyzes the synthesis of cardiolipin by transferring a phosphatidyl group from a second CDP-diacylglycerol to PG. It requires a divalent metal cation cofactor.

References
PMID 16678169, PMID 21173190, PMID 22409430, PMID 16460752, PMID 24549054, PMID 7772607, PMID 14702039, PMID 17974005